One subsystem of Lactobacillus paracasei subsp. paracasei DSM 5622 (Tjmoutinho/Lactobacillus), a genome-scale metabolic model of Lacticaseibacillus paracasei subsp. paracasei ATCC 25302 = DSM 5622 = JCM 8130: 9 reactions and 10 genes.
The model file names no subsystems; reactions are grouped by the subsystem or pathway that their identifiers have in BiGG, VMH, KEGG or MetaCyc, so a group may be only a fragment of its pathway.

reaction | equation | compartment | EC | gene rule | PMID
L-ribulose-5-phosphate 4-epimerase | L-ribulose-5-phosphate ⇌ D-Xylulose5-phosphate | cytosol | 5.1.3.4 | 1423829_._3_._peg_._2069 | -
ATP:D-ribulose 5-phosphotransferase | ATP + D-Ribulose ⇌ ADP + H+ + D-Ribulose5-phosphate | cytosol | 2.7.1.16, 2.7.1.47 | 1423829_._3_._peg_._1716 | -
D-xylose aldose-ketose-isomerase | Xylose ⇌ D-Lyxulose | cytosol | 5.3.1.5 | 1423829_._3_._peg_._325 | -
UTP:alpha-D-glucose-1-phosphate uridylyltransferase | UTP + Glucose-1-phosphate ⇌ PPi + UDP-glucose | cytosol | 2.7.7.9 | 1423829_._3_._peg_._1607 | -
2-Dehydro-3-deoxy-D-gluconate:NAD+ 5-oxidoreductase | NAD + 2-keto-3-deoxygluconate ⇌ NADH + H+ + 2,5-Diketo-3-deoxy-D-gluconate | cytosol | 1.1.1.125, 1.1.1.127 | 1423829_._3_._peg_._1685 or 1423829_._3_._peg_._1685 | -
L-ribulose-5-phosphate 3-epimerase | L-ribulose-5-phosphate ⇌ L-Xylulose 5-phosphate | cytosol | 5.-.-.-, 5.1.3.1, 5.1.3.22 | 1423829_._3_._peg_._36 or 1423829_._3_._peg_._604 | -
L-Arabitol:NADP+ 1-oxidoreductase | NADP + L-Lyxitol ⇌ NADPH + H+ + L-Arabinose | cytosol | 1.1.1.21 | 1423829_._3_._peg_._631 | -
L-Arabinose aldose-ketose-isomerase | L-Arabinose ⇌ L-Ribulose | cytosol | 5.3.1.4 | 1423829_._3_._peg_._821 | -
L-xylulose 1-phosphate glycolaldehyde-lyase (glycerone-phosphate-forming) | L-Xylulose 1-phosphate ⇌ Glycerone-phosphate + Glycolaldehyde | cytosol | 4.1.2.19 | 1423829_._3_._peg_._685 | -

Subsystem: Pentose and glucuronate interconversions